# Metabolic pathways - Propionibacterium freudenreichii subsp. shermanii CIRM-BIA1 (part 5 of 5)
KEGG pathway pfr01100
Organism: Propionibacterium freudenreichii subsp. shermanii CIRM-BIA1 (Prokaryotes > Bacteria > Actinomycetota > Propionibacterium)
Projected from a reference pathway through KEGG orthologs, so not all of it need apply to this organism.

Further reactions:
  Undecaprenyl-diphospho-N-acetylmuramoyl-L-alanyl-D-glutamyl-meso-2,6-diaminopimeloyl-D-alanyl-D-alanine <=> Undecaprenyl-diphospho-N-acetylmuramoyl-(N-acetylglucosamine)-L-alanyl-D-glutamyl-meso-2,6-diaminopimeloyl-D-alanyl-D-alanine. Undecaprenyl-diphospho-N-acetylmuramoyl-L-alanyl-D-glutamyl-meso-2,6-diaminopimeloyl-D-alanyl-D-alanine + UDP-N-acetyl-alpha-D-glucosamine <=> Undecaprenyl-diphospho-N-acetylmuramoyl-(N-acetylglucosamine)-L-alanyl-D-glutamyl-meso-2,6-diaminopimeloyl-D-alanyl-D-alanine + UDP (R05032, EC 2.4.1.227). Catalysed by UDP-N-acetylglucosamine--N-acetylmuramyl-(pentapeptide) pyrophosphoryl-undecaprenol N-acetylglucosamine transferase: murG (PFREUD_15500).
  Sucrose <=> D-Glucose + D-Fructose. Sucrose + H2O <=> D-Fructose + D-Glucose (R00801, EC 3.2.1.20). Catalysed by alpha-glucosidase: aglA (PFREUD_23740).
  UDP-glucose <=> alpha,alpha'-Trehalose 6-phosphate. UDP-glucose + alpha-D-Glucose 6-phosphate <=> UDP + alpha,alpha'-Trehalose 6-phosphate (R02737, EC 2.4.1.15). Catalysed by trehalose 6-phosphate synthase: otsA (PFREUD_12170).
  alpha,alpha'-Trehalose 6-phosphate <=> alpha,alpha-Trehalose. alpha,alpha'-Trehalose 6-phosphate + H2O <=> alpha,alpha-Trehalose + Orthophosphate (R02778, EC 3.1.3.12). Catalysed by trehalose 6-phosphate phosphatase: otsB (PFREUD_12160).
  Cellobiose <=> D-Glucose. Cellobiose + H2O <=> 2 D-Glucose (R00306, EC 3.2.1.21). Catalysed by beta-glucosidase: PFREUD_02640.
  Cellodextrin <=> Cellobiose. Cellodextrin + (n-2) H2O <=> (n-2) D-Glucose + Cellobiose (R02887, EC 3.2.1.21). Catalysed by beta-glucosidase: PFREUD_02640.
  beta-D-Glucoside <=> D-Glucose. beta-D-Glucoside + H2O <=> D-Glucose + ROH (R03527, EC 3.2.1.21). Catalysed by beta-glucosidase: PFREUD_02640.
  D-Glucuronolactone <=> D-Glucarate. D-Glucuronolactone + NAD+ + 2 H2O <=> D-Glucarate + NADH + H+ (R02957, EC 1.2.1.3). Catalysed by aldehyde dehydrogenase (NAD+): aldB.
  L-Arabinose <=> L-Ribulose (R01761, EC 5.3.1.4). Catalysed by L-arabinose isomerase: araA (PFREUD_06610).
  O-Succinyl-L-homoserine <=> 2-Oxobutanoate. O-Succinyl-L-homoserine + H2O <=> 2-Oxobutanoate + Succinate + Ammonia (R00999, EC 2.5.1.48). Catalysed by cystathionine gamma-synthase: metB.
  O-Succinyl-L-homoserine <=> L-Homocysteine. O-Succinyl-L-homoserine + Hydrogen sulfide <=> L-Homocysteine + Succinate (R01288, EC 2.5.1.48). Catalysed by cystathionine gamma-synthase: metB.
  Indole-3-acetaldehyde <=> Indole-3-acetate. Indole-3-acetaldehyde + NAD+ + H2O <=> Indole-3-acetate + NADH + H+ (R02678, EC 1.2.1.3). Catalysed by aldehyde dehydrogenase (NAD+): aldB.
  3-Hydroxyanthranilate <=> Cinnavalininate. 2 3-Hydroxyanthranilate + 4 Oxygen <=> Cinnavalininate + 2 Superoxide + 2 Hydrogen peroxide + 2 H+ (R02670, EC 1.11.1.6). Catalysed by catalase: katA (PFREUD_23800).
  Nicotinate D-ribonucleotide <=> Nicotinate. Nicotinate D-ribonucleotide + Diphosphate + ADP + Orthophosphate <=> Nicotinate + 5-Phospho-alpha-D-ribose 1-diphosphate + ATP + H2O + H+ (R01724, EC 6.3.4.21). Catalysed by nicotinate phosphoribosyltransferase: pncB (PFREUD_07550).
  Nicotinate <=> Nicotinamide. Nicotinamide + H2O <=> Nicotinate + Ammonia (R01268, EC 3.5.1.19). Catalysed by nicotinamidase/pyrazinamidase: pncA (PFREUD_22960).
  Nicotinate D-ribonucleotide <=> Deamino-NAD+. Deamino-NAD+ + H2O <=> AMP + Nicotinate D-ribonucleotide (R03004, EC 3.6.1.22). Catalysed by NAD+ diphosphatase: PFREUD_09830.
  NAD+ <=> NADP+. ATP + NAD+ <=> ADP + NADP+ (R00104, EC 2.7.1.23). Catalysed by NAD+ kinase: ppnK (PFREUD_13670).
  NAD+ <=> Nicotinamide. NAD+ + Histone N6-acetyl-L-lysine + H2O <=> Nicotinamide + Histone-L-lysine + O-Acetyl-ADP-ribose + H+ (R10633, EC 2.3.1.286). Catalysed by NAD-dependent protein deacetylase/lipoamidase: npdA (PFREUD_01440).
  NAD+ <=> Nicotinamide. NAD+ + Protein N6-acetyl-L-lysine + H2O <=> Nicotinamide + Protein lysine + O-Acetyl-ADP-ribose + H+ (R10634, EC 2.3.1.286). Catalysed by NAD-dependent protein deacetylase/lipoamidase: npdA.
  NAD+ <=> NADP+. NADPH + NAD+ + H+ <=> NADP+ + NADH + H+ (R13176, EC 7.1.1.1). Catalysed by proton-translocating NAD(P)+ transhydrogenase subunit alpha: pntA (PFREUD_21540); proton-translocating NAD(P)+ transhydrogenase subunit beta: pntB (PFREUD_21530).
  dGDP <=> dGTP. dGTP + Pyruvate <=> dGDP + Phosphoenolpyruvate (R01858, EC 2.7.1.40). Catalysed by pyruvate kinase: pyk1.
  dGDP <=> dGMP. ATP + dGMP <=> ADP + dGDP (R02090, EC 2.7.4.8). Catalysed by guanylate kinase: gmk.
  dCDP <=> dCMP. ATP + dCMP <=> ADP + dCDP (R01665, EC 2.7.4.25). Catalysed by CMP/dCMP kinase: cmk.
  Links Enzyme N6-(lipoyl)lysine + 4-Methyl-2-oxopentanoate and [Dihydrolipoyllysine-residue (2-methylpropanoyl)transferase] S-(3-methylbutanoyl)dihydrolipoyllysine. 4-Methyl-2-oxopentanoate + Enzyme N6-(lipoyl)lysine <=> [Dihydrolipoyllysine-residue (2-methylpropanoyl)transferase] S-(3-methylbutanoyl)dihydrolipoyllysine + CO2 (R01702, EC 1.2.4.4). Catalysed by 2-oxoisovalerate dehydrogenase E1 component subunit alpha: bkdA1; 2-oxoisovalerate dehydrogenase E1 component subunit beta: bkdA2.
  L-Alanine <=> Pyruvate. L-Alanine + NAD+ + H2O <=> Pyruvate + Ammonia + NADH + H+ (R00396, EC 1.4.1.1). Catalysed by alanine dehydrogenase: ald (PFREUD_00370).
  L-Alanine <=> D-Alanine (R00401, EC 5.1.1.1). Catalysed by alanine racemase: alr (PFREUD_01130).
  Indole <=> L-Tryptophan. L-Serine + Indole <=> L-Tryptophan + H2O (R00674, EC 4.2.1.20). Catalysed by tryptophan synthase alpha chain: trpA; tryptophan synthase beta chain: trpB; tryptophan synthase beta chain: trpB2.
  Pyridoxamine phosphate <=> Pyridoxamine. ATP + Pyridoxamine <=> ADP + Pyridoxamine phosphate (R02493, EC 2.7.1.35). Catalysed by pyridoxine kinase: thiD2, pdxY.
  D-Gluconic acid <=> 6-Phospho-D-gluconate. ATP + D-Gluconic acid <=> ADP + 6-Phospho-D-gluconate (R01737, EC 2.7.1.12). Catalysed by gluconokinase: gntK (PFREUD_01040).
  2-Dehydro-3-deoxy-D-gluconate <=> (4S)-4,6-Dihydroxy-2,5-dioxohexanoate. 2-Dehydro-3-deoxy-D-gluconate + NAD+ <=> (4S)-4,6-Dihydroxy-2,5-dioxohexanoate + NADH + H+ (R01542, EC 1.1.1.127). Catalysed by 2-dehydro-3-deoxy-D-gluconate 5-dehydrogenase: kduD (PFREUD_03100).
  O-Phospho-L-serine <=> L-Cysteine. O-Phospho-L-serine + Hydrogen sulfide <=> L-Cysteine + Orthophosphate (R07274, EC 2.5.1.47). Catalysed by cysteine synthase: cys1, cysK, cys2.
  Thiamine <=> 5-(2-Hydroxyethyl)-4-methylthiazole + 4-Amino-5-hydroxymethyl-2-methylpyrimidine. Thiamine + H2O <=> 4-Amino-5-hydroxymethyl-2-methylpyrimidine + 5-(2-Hydroxyethyl)-4-methylthiazole + H+ (R02133, EC 3.5.99.2). Catalysed by thiaminase (transcriptional activator TenA): tenA (PFREUD_12090).
  4-Amino-5-aminomethyl-2-methylpyrimidine <=> 4-Amino-5-hydroxymethyl-2-methylpyrimidine. 4-Amino-5-aminomethyl-2-methylpyrimidine + H2O <=> 4-Amino-5-hydroxymethyl-2-methylpyrimidine + Ammonia (R09993, EC 3.5.99.2). Catalysed by thiaminase (transcriptional activator TenA): tenA.
  Tryptamine <=> Indole-3-acetaldehyde. Tryptamine + H2O + Oxygen <=> Indole-3-acetaldehyde + Ammonia + Hydrogen peroxide (R02173, EC 1.4.3.4). Catalysed by monoamine oxidase: mao.
  dTTP <=> dTMP. dTTP + H2O <=> dTMP + Diphosphate (R11323, EC 3.6.1.-). Catalysed by nucleoside triphosphate pyrophosphatase: maf.
  Biotin <=> Biotinyl-5'-AMP. ATP + Biotin <=> Diphosphate + Biotinyl-5'-AMP (R01074, EC 6.3.4.15). Catalysed by BirA family transcriptional regulator, biotin operon repressor / biotin---[acetyl-CoA-carboxylase] ligase: birA (PFREUD_07250).
  Biotinyl-5'-AMP <=> Holo-[carboxylase]. Biotinyl-5'-AMP + Apo-[carboxylase] <=> AMP + Holo-[carboxylase] (R05145, EC 6.3.4.15). Catalysed by BirA family transcriptional regulator, biotin operon repressor / biotin---[acetyl-CoA-carboxylase] ligase: birA.
  ADP-glucose <=> alpha-Maltose 1-phosphate. ADP-glucose + D-Glucose 1-phosphate <=> ADP + alpha-Maltose 1-phosphate (R11530, EC 2.4.1.342). Catalysed by alpha-maltose-1-phosphate synthase: glgA (PFREUD_16190).
  alpha-Maltose 1-phosphate <=> Amylose. alpha-Maltose 1-phosphate + Amylose(n) <=> Orthophosphate + Amylose(n+2) (R09994, EC 2.4.99.16). Catalysed by starch synthase (maltosyl-transferring): glgE (PFREUD_10660).
  Starch <=> Dextrin. Starch <=> Dextrin + Maltose (R02112, EC 3.2.1.1, 3.2.1.133). Catalysed by cyclomaltodextrinase / maltogenic alpha-amylase / neopullulanase: PFREUD_23610; maltose alpha-D-glucosyltransferase / alpha-amylase: treS (PFREUD_10650).
  Cyclomaltodextrin <=> Maltodextrin. Cyclomaltodextrin + H2O <=> Maltodextrin (R03122, EC 3.2.1.54). Catalysed by cyclomaltodextrinase / maltogenic alpha-amylase / neopullulanase: PFREUD_23610.
  Maltodextrin <=> Maltose. Maltodextrin + H2O <=> Maltose (R11262, EC 3.2.1.1, 3.2.1.133). Catalysed by cyclomaltodextrinase / maltogenic alpha-amylase / neopullulanase: PFREUD_23610; maltose alpha-D-glucosyltransferase / alpha-amylase: treS.
  Maltose <=> D-Glucose. Maltose + H2O <=> 2 D-Glucose (R00028, EC 3.2.1.20). Catalysed by alpha-glucosidase: aglA.
  Maltose <=> alpha,alpha-Trehalose (R01557, EC 5.4.99.16). Catalysed by maltose alpha-D-glucosyltransferase / alpha-amylase: treS.
  Maltose <=> D-Glucose. Amylose + n D-Glucose <=> n Maltose (R05196, EC 2.4.1.25). Catalysed by 4-alpha-glucanotransferase: malQ1, malQ2.
  Maltose <=> alpha-Maltose 1-phosphate. ATP + Maltose <=> ADP + alpha-Maltose 1-phosphate (R09945, EC 2.7.1.175). Catalysed by maltokinase: PPA1112 (PFREUD_10640).
  Tetrahydrobiopterin <=> 7,8-Dihydrobiopterin. Tetrahydrobiopterin + NADP+ <=> 7,8-Dihydrobiopterin + NADPH + H+ (R11765, EC 1.5.1.3). Catalysed by dihydrofolate reductase: folA_(folA2).
  Naringenin <=> Naringenin 7-O-beta-D-glucoside. Naringenin 7-O-beta-D-glucoside + H2O <=> Naringenin + beta-D-Glucose (R13081, EC 3.2.1.21). Catalysed by beta-glucosidase: PFREUD_02640.
  Tyramine <=> 4-Hydroxyphenylacetaldehyde. Tyramine + H2O + Oxygen <=> 4-Hydroxyphenylacetaldehyde + Ammonia + Hydrogen peroxide (R02382, EC 1.4.3.4). Catalysed by monoamine oxidase: mao.
  (S)-4-Hydroxymandelonitrile <=> Dhurrin. Dhurrin + H2O <=> (S)-4-Hydroxymandelonitrile + beta-D-Glucose (R10035, EC 3.2.1.21). Catalysed by beta-glucosidase: PFREUD_02640.
  Reduced FMN <=> FMN. Reduced FMN + NADP+ <=> FMN + NADPH + H+ (R05706, EC 1.5.1.38). Catalysed by FMN reductase: PFREUD_05910.
  L-Ribulose 5-phosphate <=> L-Ribulose. ATP + L-Ribulose <=> ADP + L-Ribulose 5-phosphate (R02439, EC 2.7.1.16). Catalysed by L-ribulokinase: araB.
  Dopamine <=> 3,4-Dihydroxyphenylacetaldehyde. Dopamine + H2O + Oxygen <=> 3,4-Dihydroxyphenylacetaldehyde + Ammonia + Hydrogen peroxide (R04300, EC 1.4.3.4). Catalysed by monoamine oxidase: mao.
  3-Methoxytyramine <=> 3-Methoxy-4-hydroxyphenylacetaldehyde. 3-Methoxytyramine + H2O + Oxygen <=> 3-Methoxy-4-hydroxyphenylacetaldehyde + Hydrogen peroxide + Ammonia (R04890, EC 1.4.3.4). Catalysed by monoamine oxidase: mao.
  Propanoate <=> Propanoyl phosphate. ATP + Propanoate <=> ADP + Propanoyl phosphate (R01353, EC 2.7.2.1). Catalysed by acetate kinase: ackA.
  D-Tagatose 6-phosphate <=> D-Tagatose 1,6-bisphosphate. D-Tagatose 6-phosphate + ATP <=> D-Tagatose 1,6-bisphosphate + ADP (R03236, EC 2.7.1.11). Catalysed by ATP-dependent phosphofructokinase / diphosphate-dependent phosphofructokinase: pfkA.
  myo-Inositol 4-phosphate <=> myo-Inositol. myo-Inositol 4-phosphate + H2O <=> myo-Inositol + Orthophosphate (R01186, EC 3.1.3.25). Catalysed by myo-inositol-1(or 4)-monophosphatase: impA.
  Glycerone <=> Glycerone phosphate. Phosphoenolpyruvate + Glycerone <=> Pyruvate + Glycerone phosphate (R01012, EC 2.7.1.121). Catalysed by phosphoenolpyruvate---glycerone phosphotransferase subunit DhaK: dhaK (PFREUD_07980); phosphoenolpyruvate---glycerone phosphotransferase subunit DhaL: dhaL (PFREUD_07990).
  4-Aminobutyraldehyde <=> 4-Aminobutanoate. 4-Aminobutyraldehyde + NADP+ + H2O <=> 4-Aminobutanoate + NADPH + H+ (R01986, EC 1.2.1.3). Catalysed by aldehyde dehydrogenase (NAD+): aldB.
  4-Aminobutyraldehyde <=> 4-Aminobutanoate. 4-Aminobutyraldehyde + NAD+ + H2O <=> 4-Aminobutanoate + NADH + H+ (R02549, EC 1.2.1.3). Catalysed by aldehyde dehydrogenase (NAD+): aldB.
  L-Noradrenaline <=> 3,4-Dihydroxymandelaldehyde. L-Noradrenaline + H2O + Oxygen <=> 3,4-Dihydroxymandelaldehyde + Ammonia + Hydrogen peroxide (R02532, EC 1.4.3.4). Catalysed by monoamine oxidase: mao.
  3,4-Dihydroxymandelaldehyde <=> L-Adrenaline. L-Adrenaline + H2O + Oxygen <=> 3,4-Dihydroxymandelaldehyde + Methylamine + Hydrogen peroxide (R02919, EC 1.4.3.4). Catalysed by monoamine oxidase: mao.
  L-Metanephrine <=> 3-Methoxy-4-hydroxyphenylglycolaldehyde. L-Metanephrine + H2O + Oxygen <=> 3-Methoxy-4-hydroxyphenylglycolaldehyde + Hydrogen peroxide + Methylamine (R04894, EC 1.4.3.4). Catalysed by monoamine oxidase: mao.
  L-Normetanephrine <=> 3-Methoxy-4-hydroxyphenylglycolaldehyde. L-Normetanephrine + H2O + Oxygen <=> 3-Methoxy-4-hydroxyphenylglycolaldehyde + Ammonia + Hydrogen peroxide (R04893, EC 1.4.3.4). Catalysed by monoamine oxidase: mao.
  D-Galactose <=> D-Tagatose (R13545, EC 5.3.1.4). Catalysed by L-arabinose isomerase: araA.
  UDP-L-arabinose <=> UDP-L-arabinofuranose (R09009, EC 5.4.99.9). Catalysed by UDP-galactopyranose mutase: glf.
  Lactose <=> alpha-D-Glucose + D-Galactose. Lactose + H2O <=> alpha-D-Glucose + D-Galactose (R01678, EC 3.2.1.23). Catalysed by beta-galactosidase: lacZ (PFREUD_02370).
  sn-Glycerol 3-phosphate <=> Glycerol. sn-Glycerol 3-phosphate + H2O <=> Glycerol + Orthophosphate (R00841, EC 3.1.3.21). Catalysed by glycerol-1-phosphatase: nagD (PFREUD_13730).
  sn-Glycerol 3-phosphate <=> Glycerone phosphate. sn-Glycerol 3-phosphate + NAD+ <=> Glycerone phosphate + NADH + H+ (R00842, EC 1.1.1.94). Catalysed by glycerol-3-phosphate dehydrogenase (NAD(P)+): gpsA (PFREUD_00770).
  sn-Glycerol 3-phosphate <=> Glycerone phosphate. sn-Glycerol 3-phosphate + NADP+ <=> Glycerone phosphate + NADPH + H+ (R00844, EC 1.1.1.94). Catalysed by glycerol-3-phosphate dehydrogenase (NAD(P)+): gpsA.
  sn-Glycerol 3-phosphate <=> Glycerol. ATP + Glycerol <=> ADP + sn-Glycerol 3-phosphate (R00847, EC 2.7.1.30). Catalysed by glycerol kinase: glpK (PFREUD_14600).
  sn-Glycerol 3-phosphate <=> Glycerone phosphate. sn-Glycerol 3-phosphate + FAD <=> Glycerone phosphate + FADH2 (R00848, EC 1.1.5.3). Catalysed by glycerol-3-phosphate dehydrogenase: glpA (PFREUD_12990); glycerol-3-phosphate dehydrogenase subunit B: glpB (PFREUD_12980); glycerol-3-phosphate dehydrogenase subunit C: glpC (PFREUD_12970).
  Acylglycerone phosphate <=> O-Alkylglycerone phosphate. Acylglycerone phosphate + Long-chain alcohol <=> O-Alkylglycerone phosphate + Long-chain acid anion (R04311, EC 2.5.1.26). Catalysed by alkyldihydroxyacetonephosphate synthase: PFREUD_16670.
  1,2-Diacyl-sn-glycerol <=> Phosphatidate. ATP + 1,2-Diacyl-sn-glycerol <=> ADP + Phosphatidate (R02240, EC 2.7.1.107). Catalysed by diacylglycerol kinase (ATP): PFREUD_13490.
  CDP-diacylglycerol <=> Phosphatidylglycerophosphate. CDP-diacylglycerol + sn-Glycerol 3-phosphate <=> CMP + Phosphatidylglycerophosphate (R01801, EC 2.7.8.5). Catalysed by CDP-diacylglycerol---glycerol-3-phosphate 3-phosphatidyltransferase: PFREUD_13190.
  CDP-diacylglycerol + Phosphatidylglycerol <=> Cardiolipin. Phosphatidylglycerol + CDP-diacylglycerol <=> Cardiolipin + CMP (R02030, EC 2.7.8.41). Catalysed by cardiolipin synthase (CMP-forming): pgs1 (PFREUD_12390).
  Cardiolipin <=> Phosphatidylglycerol. 2 Phosphatidylglycerol <=> Cardiolipin + Glycerol (R07390, EC 2.7.8.-). Catalysed by cardiolipin synthase A/B: PFREUD_06790.
  D-Glucose 6-phosphate <=> D-Fructose 6-phosphate (R00771, EC 5.3.1.9). Catalysed by glucose-6-phosphate isomerase: pgi.
  D-Glucose 6-phosphate <=> 1D-myo-Inositol 3-phosphate (R07324, EC 5.5.1.4). Catalysed by myo-inositol-1-phosphate synthase: PFREUD_19880.
  Lactosylceramide <=> Glucosylceramide. Lactosylceramide + H2O <=> Glucosylceramide + D-Galactose (R03355, EC 3.2.1.23). Catalysed by beta-galactosidase: lacZ.
  Cys-Gly <=> Glycine + L-Cysteine. Cys-Gly + H2O <=> L-Cysteine + Glycine (R00899, EC 3.4.11.2). Catalysed by aminopeptidase N: pepN (PFREUD_08100).
  R-S-Cysteinylglycine <=> S-Substituted L-cysteine. R-S-Cysteinylglycine + H2O <=> S-Substituted L-cysteine + Glycine (R04951, EC 3.4.11.2). Catalysed by aminopeptidase N: pepN.
  Peptide <=> L-Proline. Peptide + H2O <=> L-Proline + Peptide (R00135, EC 3.4.11.5). Catalysed by proline iminopeptidase: pip2 (PFREUD_08810).
  4-Hydroxy-2-oxoglutarate <=> Glyoxylate. 4-Hydroxy-2-oxoglutarate <=> Pyruvate + Glyoxylate (R00470, EC 4.1.3.42). Catalysed by 2-dehydro-3-deoxyphosphogluconate aldolase / (4S)-4-hydroxy-2-oxoglutarate aldolase: eda.
  L-Asparagine <=> L-Aspartate. L-Asparagine + H2O <=> L-Aspartate + Ammonia (R00485, EC 3.5.1.1). Catalysed by L-asparaginase: ansA (PFREUD_18730).
  L-Asparagine <=> L-Aspartate. ATP + L-Aspartate + L-Glutamine + H2O <=> AMP + Diphosphate + L-Asparagine + L-Glutamate (R00578, EC 6.3.5.4). Catalysed by asparagine synthase (glutamine-hydrolysing): asnB (PFREUD_18980).
  ITP <=> IMP. ITP + H2O <=> IMP + Diphosphate (R00720, EC 3.6.1.66). Catalysed by XTP/dITP diphosphohydrolase: PFREUD_07600.
  ITP <=> IDP. ATP + IDP <=> ADP + ITP (R00722, EC 2.7.4.6). Catalysed by nucleoside-diphosphate kinase: ndk.
  Dolichyl phosphate D-mannose <=> GDP-mannose + Dolichyl phosphate. GDP-mannose + Dolichyl phosphate <=> GDP + Dolichyl phosphate D-mannose (R01009, EC 2.4.1.83). Catalysed by dolichol-phosphate mannosyltransferase: dpm (PFREUD_10950).
  D-Ribose <=> D-Ribose 5-phosphate. ATP + D-Ribose <=> ADP + D-Ribose 5-phosphate (R01051, EC 2.7.1.15). Catalysed by ribokinase: rbsK (PFREUD_03250).
  Cob(I)alamin <=> Cobamide coenzyme. ATP + Cob(I)alamin <=> Triphosphate + Cobamide coenzyme (R01492, EC 2.5.1.17). Catalysed by cob(I)alamin adenosyltransferase: PFREUD_10530; cob(I)alamin adenosyltransferase: cobA2.
  (R)-S-Lactoylglutathione <=> (R)-Lactate. (R)-S-Lactoylglutathione + H2O <=> Glutathione + (R)-Lactate (R01736, EC 3.1.2.6). Catalysed by hydroxyacylglutathione hydrolase: PFREUD_02470, PFREUD_11630.
  O-Acetyl-L-homoserine <=> L-Homoserine. Acetyl-CoA + L-Homoserine <=> CoA + O-Acetyl-L-homoserine (R01776, EC 2.3.1.31). Catalysed by homoserine O-acetyltransferase/O-succinyltransferase: pf3022.
  O-Acetyl-L-homoserine <=> L-Homocysteine. O-Acetyl-L-homoserine + Thiosulfate + Thioredoxin + H+ <=> L-Homocysteine + Sulfite + Thioredoxin disulfide + Acetate (R02026). Catalysed by cystathionine gamma-synthase: metB.
  Imidazole-4-acetaldehyde <=> Imidazole-4-acetate. Imidazole-4-acetaldehyde + NAD+ + H2O <=> Imidazole-4-acetate + NADH + H+ (R04065, EC 1.2.1.3). Catalysed by aldehyde dehydrogenase (NAD+): aldB.
  N-Methylhistamine <=> Methylimidazole acetaldehyde. N-Methylhistamine + H2O + Oxygen <=> Methylimidazole acetaldehyde + Ammonia + Hydrogen peroxide (R04674, EC 1.4.3.4). Catalysed by monoamine oxidase: mao.
  Nicotinamide D-ribonucleotide <=> NAD+. NAD+ + H2O <=> AMP + Nicotinamide D-ribonucleotide (R00103, EC 3.6.1.22). Catalysed by NAD+ diphosphatase: PFREUD_09830.
  Nicotinamide D-ribonucleotide <=> NAD+. ATP + Nicotinamide D-ribonucleotide <=> Diphosphate + NAD+ (R00137, EC 2.7.7.18). Catalysed by nicotinate-nucleotide adenylyltransferase: nadD.
  Nicotinamide D-ribonucleotide <=> Nicotinate D-ribonucleotide. Nicotinamide D-ribonucleotide + H2O <=> Nicotinate D-ribonucleotide + Ammonia (R02322, EC 3.5.1.42). Catalysed by nicotinamide-nucleotide amidase: cinA (PFREUD_13180).
  Propane-1,2-diol <=> Propanal. Propane-1,2-diol <=> Propanal + H2O (R02376, EC 4.2.1.28). Catalysed by propanediol dehydratase large subunit: pduC (PFREUD_09020); propanediol dehydratase medium subunit: pduD (PFREUD_09030); propanediol dehydratase small subunit: pduE (PFREUD_09040).
  beta-D-Fructose 6-phosphate <=> alpha-D-Glucose 6-phosphate. alpha-D-Glucose 6-phosphate <=> beta-D-Fructose 6-phosphate (R02740, EC 5.3.1.9). Catalysed by glucose-6-phosphate isomerase: pgi.
  2-Deoxy-D-ribose 5-phosphate <=> Deoxyribose. 2-Deoxy-D-ribose 5-phosphate + ADP <=> Deoxyribose + ATP (R02750, EC 2.7.1.15). Catalysed by ribokinase: rbsK.
  3-Oxoacyl-[acyl-carrier protein] <=> (3R)-3-Hydroxyacyl-[acyl-carrier protein]. (3R)-3-Hydroxyacyl-[acyl-carrier protein] + NADP+ <=> 3-Oxoacyl-[acyl-carrier protein] + NADPH + H+ (R02767, EC 1.1.1.100). Catalysed by 3-oxoacyl-[acyl-carrier protein] reductase: fabG, PFREUD_14880.
  UDP-N-acetylmuramoyl-L-alanine <=> UDP-N-acetylmuramoyl-L-alanyl-D-glutamate. ATP + UDP-N-acetylmuramoyl-L-alanine + D-Glutamate <=> ADP + Orthophosphate + UDP-N-acetylmuramoyl-L-alanyl-D-glutamate (R02783, EC 6.3.2.9). Catalysed by UDP-N-acetylmuramoylalanine--D-glutamate ligase: murD (PFREUD_15520).
  UDP-N-acetylmuramoyl-L-alanyl-gamma-D-glutamyl-L-lysine <=> UDPMurNAc(oyl-L-Ala-D-gamma-Glu-L-Lys-D-Ala-D-Ala). ATP + UDP-N-acetylmuramoyl-L-alanyl-gamma-D-glutamyl-L-lysine + D-Alanyl-D-alanine <=> ADP + Orthophosphate + UDPMurNAc(oyl-L-Ala-D-gamma-Glu-L-Lys-D-Ala-D-Ala) (R04573, EC 6.3.2.10). Catalysed by UDP-N-acetylmuramoyl-tripeptide--D-alanyl-D-alanine ligase: murF.
  UDPMurNAc(oyl-L-Ala-D-gamma-Glu-L-Lys-D-Ala-D-Ala) <=> MurAc(oyl-L-Ala-D-gamma-Glu-L-Lys-D-Ala-D-Ala)-diphospho-undecaprenol. UDPMurNAc(oyl-L-Ala-D-gamma-Glu-L-Lys-D-Ala-D-Ala) + di-trans,poly-cis-Undecaprenyl phosphate <=> UMP + MurAc(oyl-L-Ala-D-gamma-Glu-L-Lys-D-Ala-D-Ala)-diphospho-undecaprenol (R05629, EC 2.7.8.13). Catalysed by phospho-N-acetylmuramoyl-pentapeptide-transferase: mraY.
  MurAc(oyl-L-Ala-D-gamma-Glu-L-Lys-D-Ala-D-Ala)-diphospho-undecaprenol <=> Undecaprenyl-diphospho-N-acetylmuramoyl-(N-acetylglucosamine)-L-alanyl-gamma-D-glutamyl-L-lysyl-D-alanyl-D-alanine. MurAc(oyl-L-Ala-D-gamma-Glu-L-Lys-D-Ala-D-Ala)-diphospho-undecaprenol + UDP-N-acetyl-alpha-D-glucosamine <=> Undecaprenyl-diphospho-N-acetylmuramoyl-(N-acetylglucosamine)-L-alanyl-gamma-D-glutamyl-L-lysyl-D-alanyl-D-alanine + UDP (R05662, EC 2.4.1.227). Catalysed by UDP-N-acetylglucosamine--N-acetylmuramyl-(pentapeptide) pyrophosphoryl-undecaprenol N-acetylglucosamine transferase: murG.
  Undecaprenyl-diphospho-N-acetylmuramoyl-(N-acetylglucosamine)-L-alanyl-gamma-D-glutamyl-L-lysyl-D-alanyl-D-alanine <=> Undecaprenyl-diphospho-N-acetylmuramoyl-(N-acetylglucosamine)-L-alanyl-D-isoglutaminyl-L-lysyl-D-alanyl-D-alanine. ATP + Undecaprenyl-diphospho-N-acetylmuramoyl-(N-acetylglucosamine)-L-alanyl-gamma-D-glutamyl-L-lysyl-D-alanyl-D-alanine + Ammonia <=> ADP + Orthophosphate + Undecaprenyl-diphospho-N-acetylmuramoyl-(N-acetylglucosamine)-L-alanyl-D-isoglutaminyl-L-lysyl-D-alanyl-D-alanine (R05030, EC 6.3.5.13). Catalysed by lipid II isoglutaminyl synthase (glutamine-hydrolysing): cobB_cobQ (PFREUD_07830); lipid II isoglutaminyl synthase (glutamine-hydrolysing): PFREUD_07840.
  XTP <=> Xanthosine 5'-phosphate. XTP + H2O <=> Xanthosine 5'-phosphate + Diphosphate (R02720, EC 3.6.1.66). Catalysed by XTP/dITP diphosphohydrolase: PFREUD_07600.
  5-Hydroxyindoleacetaldehyde <=> Serotonin. Serotonin + H2O + Oxygen <=> 5-Hydroxyindoleacetaldehyde + Ammonia + Hydrogen peroxide (R02908, EC 1.4.3.4). Catalysed by monoamine oxidase: mao.
  Pantetheine <=> Pantetheine 4'-phosphate. ATP + Pantetheine <=> ADP + Pantetheine 4'-phosphate (R02971, EC 2.7.1.33). Catalysed by type I pantothenate kinase: coaA.
  3-Mercaptolactate <=> Mercaptopyruvate. 3-Mercaptolactate + NAD+ <=> Mercaptopyruvate + NADH + H+ (R03104, EC 1.1.1.27). Catalysed by L-lactate dehydrogenase: ldh1, ldh2.
  UDP-N-acetylmuramoyl-L-alanine <=> UDP-N-acetylmuramate. ATP + UDP-N-acetylmuramate + L-Alanine <=> ADP + Orthophosphate + UDP-N-acetylmuramoyl-L-alanine (R03193, EC 6.3.2.8). Catalysed by UDP-N-acetylmuramate--alanine ligase: murC (PFREUD_15490).
  O-Acetyl-L-homoserine <=> L-Cystathionine. O-Acetyl-L-homoserine + L-Cysteine <=> L-Cystathionine + Acetate (R03217, EC 2.5.1.48). Catalysed by cystathionine gamma-synthase: metB.
  4-Trimethylammoniobutanal <=> 4-Trimethylammoniobutanoate. 4-Trimethylammoniobutanal + NAD+ + H2O <=> 4-Trimethylammoniobutanoate + NADH + H+ (R03283, EC 1.2.1.3). Catalysed by aldehyde dehydrogenase (NAD+): aldB.
  2-Carboxy-2,5-dihydro-5-oxofuran-2-acetate <=> 2-Oxo-2,3-dihydrofuran-5-acetate. 2-Carboxy-2,5-dihydro-5-oxofuran-2-acetate <=> 2-Oxo-2,3-dihydrofuran-5-acetate + CO2 (R03470, EC 4.1.1.44). Catalysed by 4-carboxymuconolactone decarboxylase: pcaC1 (PFREUD_07010), pcaC2 (PFREUD_19900).
  Carbamate <=> Carbamoyl phosphate. ATP + Carbamate <=> ADP + Carbamoyl phosphate (R01395, EC 6.3.5.5). Catalysed by carbamoyl-phosphate synthase large subunit: carB_(pyrA); carbamoyl-phosphate synthase small subunit: carA.
  D-Allose 6-phosphate <=> D-Allulose 6-phosphate (R09030, EC 5.3.1.6). Catalysed by ribose 5-phosphate isomerase B: rpiB3, rpiB2, rpiB1.
  L-Selenocysteine <=> L-Alanine + Hydrogen selenide. L-Selenocysteine + Reduced acceptor <=> Hydrogen selenide + L-Alanine + Acceptor (R03599, EC 4.4.1.16). Catalysed by cysteine desulfurase / selenocysteine lyase: sufS (PFREUD_14940).
  Glutaminyl-tRNA <=> L-Glutamine. ATP + L-Glutamine + tRNA(Gln) <=> AMP + Diphosphate + Glutaminyl-tRNA (R03652, EC 6.1.1.18). Catalysed by glutaminyl-tRNA synthetase: glnS (PFREUD_11940).
  Aminoacetone <=> Methylglyoxal. Aminoacetone + H2O + Oxygen <=> Methylglyoxal + Ammonia + Hydrogen peroxide (R02529, EC 1.4.3.4). Catalysed by monoamine oxidase: mao.
  Glutaminyl-tRNA <=> L-Glutamyl-tRNA(Gln). Glutaminyl-tRNA + L-Glutamate + Orthophosphate + ADP <=> L-Glutamyl-tRNA(Gln) + L-Glutamine + ATP + H2O (R03905, EC 6.3.5.7). Catalysed by aspartyl-tRNA(Asn)/glutamyl-tRNA(Gln) amidotransferase subunit A: gatA (PFREUD_10760); aspartyl-tRNA(Asn)/glutamyl-tRNA(Gln) amidotransferase subunit B: gatB (PFREUD_10770); aspartyl-tRNA(Asn)/glutamyl-tRNA(Gln) amidotransferase subunit C: gatC (PFREUD_10750).
  Phenylpropanoate <=> cis-3-(Carboxy-ethyl)-3,5-cyclo-hexadiene-1,2-diol. Phenylpropanoate + Oxygen + NADH + H+ <=> cis-3-(Carboxy-ethyl)-3,5-cyclo-hexadiene-1,2-diol + NAD+ (R06782, EC 1.14.12.19). Catalysed by 3-phenylpropionate/trans-cinnamate dioxygenase ferredoxin component: PFREUD_14960.
  5-Hydroxyindoleacetaldehyde <=> 5-Hydroxyindoleacetate. 5-Hydroxyindoleacetaldehyde + NAD+ + H2O <=> 5-Hydroxyindoleacetate + H+ + NADH (R04903, EC 1.2.1.3). Catalysed by aldehyde dehydrogenase (NAD+): aldB.
  5-Hydroxykynurenamine <=> 4,6-Dihydroxyquinoline. 5-Hydroxykynurenamine + H2O + Oxygen <=> 4,6-Dihydroxyquinoline + Ammonia + Hydrogen peroxide + H2O (R04908, EC 1.4.3.4). Catalysed by monoamine oxidase: mao.
  L-Selenocysteine <=> L-Selenocystathionine. O-Phosphorylhomoserine + L-Selenocysteine <=> L-Selenocystathionine + Orthophosphate (R04944, EC 2.5.1.48). Catalysed by cystathionine gamma-synthase: metB.
  L-Selenocystathionine <=> Selenohomocysteine. L-Selenocystathionine + H2O <=> Selenohomocysteine + Ammonia + Pyruvate (R04941, EC 4.4.1.13). Catalysed by cysteine-S-conjugate beta-lyase: malY.
  Selenohomocysteine <=> L-Selenomethionine. Selenohomocysteine + 5-Methyltetrahydropteroyltri-L-glutamate <=> L-Selenomethionine + Tetrahydropteroyltri-L-glutamate (R09365, EC 2.1.1.13). Catalysed by 5-methyltetrahydrofolate--homocysteine methyltransferase: metH.
  L-Selenomethionine <=> Selenomethionyl-tRNA(Met). ATP + L-Selenomethionine + tRNA(Met) <=> AMP + Diphosphate + Selenomethionyl-tRNA(Met) (R04773, EC 6.1.1.10). Catalysed by methionyl-tRNA synthetase: metG (PFREUD_06960).
  L-Selenocysteine <=> L-Selenocystathionine. O-Succinyl-L-homoserine + L-Selenocysteine <=> L-Selenocystathionine + Succinate (R04946, EC 2.5.1.48). Catalysed by cystathionine gamma-synthase: metB.
  trans-3-Chloroacrylic acid <=> trans-3-Chloroallyl aldehyde. trans-3-Chloroallyl aldehyde + H2O <=> trans-3-Chloroacrylic acid + 2 H+ (R05237, EC 1.2.1.3). Catalysed by aldehyde dehydrogenase (NAD+): aldB.
  cis-3-Chloroacrylic acid <=> cis-3-Chloroallyl aldehyde. cis-3-Chloroallyl aldehyde + H2O <=> cis-3-Chloroacrylic acid + 2 H+ (R05238, EC 1.2.1.3). Catalysed by aldehyde dehydrogenase (NAD+): aldB.
  Chloroacetic acid <=> Chloroacetaldehyde. Chloroacetaldehyde + NAD+ + H2O <=> Chloroacetic acid + NADH + H+ (R05286, EC 1.2.1.3). Catalysed by aldehyde dehydrogenase (NAD+): aldB.
  (R)-Lipoate <=> Lipoyl-AMP. ATP + (R)-Lipoate <=> Diphosphate + Lipoyl-AMP (R07770, EC 6.3.1.20). Catalysed by lipoate---protein ligase: lplA.
  1D-chiro-Inositol <=> 1-Keto-D-chiro-inositol. 1D-chiro-Inositol + NAD+ <=> 1-Keto-D-chiro-inositol + NADH + H+ (R09951, EC 1.1.1.369). Catalysed by myo-inositol 2-dehydrogenase / D-chiro-inositol 1-dehydrogenase: iolG1.
  Linamarin <=> Acetone cyanohydrin. Linamarin + H2O <=> Acetone cyanohydrin + beta-D-Glucose (R10040, EC 3.2.1.21). Catalysed by beta-glucosidase: PFREUD_02640.
  (S)-2-Aminobutanoate <=> 2-Oxobutanoate. (S)-2-Aminobutanoate + 2-Oxoglutarate <=> 2-Oxobutanoate + L-Glutamate (R10991, EC 2.6.1.42). Catalysed by branched-chain amino acid aminotransferase: ilvE_(bcaT).
  (R)-Lipoate <=> Enzyme N6-(lipoyl)lysine. ATP + (R)-Lipoate + [Lipoyl-carrier protein]-L-lysine <=> Protein N6-(lipoyl)lysine + AMP + Diphosphate (R11143, EC 6.3.1.20). Catalysed by lipoate---protein ligase: lplA.
  (R)-Lipoate <=> Lipoylprotein. ATP + (R)-Lipoate + Glycine cleavage system H <=> Lipoylprotein + AMP + Diphosphate (R12433, EC 6.3.1.20). Catalysed by lipoate---protein ligase: lplA.
  Dihydrolipoate <=> Dihydrolipoyl-AMP. ATP + Dihydrolipoate <=> Dihydrolipoyl-AMP + Diphosphate (R12434). Catalysed by lipoate---protein ligase: lplA.
  Daidzin <=> Daidzein. Daidzin + H2O <=> Daidzein + beta-D-Glucose (R13051, EC 3.2.1.21). Catalysed by beta-glucosidase: PFREUD_02640.
  Acyl-[acyl-carrier protein] + Malonyl-[acyl-carrier protein] <=> 3-Oxoacyl-[acyl-carrier protein] + CO2 + Acyl-carrier protein (R02768, EC 2.3.1.179). Catalysed by 3-oxoacyl-[acyl-carrier-protein] synthase II: fabF_(fabB).

Other genes on the map:
  atpB (PFREUD_10430): ATP synthase A chain (ATPase protein 6) (F1F0-ATPase subunit a) [K02108]
  atpF (PFREUD_10450): ATP synthase B chain (F0F1 ATP synthase subunit B) [K02109]
  atpE (PFREUD_10440): ATP synthase C chain (F1F0-ATPase subunit c) [K02110]
  atpA (PFREUD_10470): ATP synthase subunit alpha (ATPase subunit alpha) (ATP synthase F1 sector subunit alpha) [K02111; EC 7.1.2.2, 7.2.2.1]
  atpD (PFREUD_10490): ATP synthase subunit beta (ATPase subunit beta) (ATP synthase F1 sector subunit beta) [K02112; EC 7.1.2.2, 7.2.2.1]
  atpH (PFREUD_10460): ATP synthase delta chain [K02113]
  atpC (PFREUD_10500): ATP synthase epsilon chain (ATP synthase F1 sector epsilon subunit) [K02114]
  atpG (PFREUD_10480): ATP synthase gamma chain (ATP synthase F1 sector gamma subunit) [K02115]
  ftsI (PFREUD_15560): Cell division protein FtsI (penicillin-binding protein 2) (Peptidoglycan glycosyltransferase) [K03587; EC 3.4.16.4]
  pbpA (PFREUD_19600): Penicillin-binding protein [K05364]
  dac (PFREUD_20360): carboxypeptidase (serine-type D-Ala-D-Ala carboxypeptidase) (D-alanyl-D-alanine-carboxypeptidase) [K07259; EC 3.4.16.4, 3.4.21.-]
  PFREUD_00430: Hypothetical transmembrane protein [K14340; EC 2.4.1.-]
  PFREUD_00530: Hypothetical transmembrane protein [K14340; EC 2.4.1.-]

Modules complete in this genome:
  Valine/isoleucine biosynthesis, pyruvate => valine / 2-oxobutanoate => isoleucine (M00019)
  Serine biosynthesis, glycerate-3P => serine (M00020)
  Cysteine biosynthesis, serine => cysteine (M00021)
  Phenylalanine biosynthesis, chorismate => phenylpyruvate => phenylalanine (M00024)
  Tyrosine biosynthesis, chorismate => HPP => tyrosine (M00025)
  GABA (gamma-Aminobutyrate) shunt (M00027)
  Histidine biosynthesis, PRPP => histidine (M00026)
  Ornithine biosynthesis, glutamate => ornithine (M00028)
  De novo purine biosynthesis, PRPP + glutamine => IMP (M00048)
  Adenine ribonucleotide biosynthesis, IMP => ADP,ATP (M00049)
  Guanine ribonucleotide biosynthesis, IMP => GDP,GTP (M00050)
  Pyrimidine ribonucleotide biosynthesis, UMP => UDP/UTP,CDP/CTP (M00052)
  beta-Oxidation, acyl-CoA synthesis (M00086)
  C1-unit interconversion, prokaryotes (M00140)
  NADH:quinone oxidoreductase, prokaryotes (M00144)
  Citrate cycle, first carbon oxidation, oxaloacetate => 2-oxoglutarate (M00010)
  Citrate cycle, second carbon oxidation, 2-oxoglutarate => oxaloacetate (M00011)
  Glycolysis, core module involving three-carbon compounds (M00002)
  Pentose phosphate pathway (Pentose phosphate cycle) (M00004)
  PRPP biosynthesis, ribose-5P => PRPP (M00005)
  Pentose phosphate pathway, oxidative phase, glucose-6P => ribulose-5P (M00006)
  Glycolysis (Embden-Meyerhof pathway), glucose => pyruvate (M00001)
  NAD biosynthesis, aspartate => quinolinate => NAD (M00115)
  Pentose phosphate pathway, non-oxidative phase, fructose-6P => ribose-5P (M00007)
  Citrate cycle (TCA cycle, Krebs cycle) (M00009)
  Proline biosynthesis, glutamate => proline (M00015)
  Lysine biosynthesis, succinyl-DAP pathway, aspartate => lysine (M00016)
  Methionine biosynthesis, aspartate => homoserine => methionine (M00017)
  Threonine biosynthesis, aspartate => homoserine => threonine (M00018)
  Coenzyme A biosynthesis, pantothenate => CoA (M00120)
  UDP-Glc biosynthesis, Glc => UDP-Glc (M00549)
  Glycine cleavage system (M00621)
  Isoleucine biosynthesis, threonine => 2-oxobutanoate => isoleucine (M00570)
  F-type ATPase, prokaryotes and chloroplasts (M00157)
  Phosphate acetyltransferase-acetate kinase pathway, acetyl-CoA => acetate (M00579)
  Leucine biosynthesis, 2-oxoisovalerate => 2-oxoisocaproate (M00432)
  Pyruvate oxidation, pyruvate => acetyl-CoA (M00307)
  Arginine biosynthesis, ornithine => arginine (M00844)
  Glycogen degradation, glycogen => glucose-6P (M00855)
  dTDP-L-Rha biosynthesis, Glc-1P => dTDP-L-Rha (M00793)
  Lipoic acid biosynthesis, plants and bacteria, octanoyl-ACP => dihydrolipoyl-E2/H (M00881)
  UDP-GlcNAc biosynthesis, prokaryotes, Fru-6P => UDP-GlcNAc (M00909)
  Pyridoxal phosphate biosynthesis, R5P + glyceraldehyde-3P + glutamine => pyridoxal-P (M00916)
  Thiamine salvage pathway, HMP/HET => TMP (M00899)
  UDP-MurNAc biosynthesis, Fru-6P => UDP-MurNAc (M00995)
  UDP-Galf biosynthesis, UDP-Glc => UDP-Galf (M01004)
